43770.575 (emmamglass/Bacterial_Pathogens_GENRE_Database): Arachidonic acid metabolism
Organism: Corynebacterium striatum
4 reactions and 1 gene.
The model file names no subsystems; reactions are grouped by the subsystem or pathway that their identifiers have in BiGG, VMH, KEGG or MetaCyc, so a group may be only a fragment of its pathway.
Gene identifiers with a prefix, such as sch:Sphch_3450, appear to be sequence matches in KEGG and can belong to other species.

1. 5,6-EET hydrolase (rxn04914_c), EC 3.3.2.10
   5,6-DHET => 5,6-EET + H2O  (cytosol)
   Genes: sch:Sphch_3450

2. 11,12-EET hydrolase (rxn04912_c), EC 3.3.2.10
   11,12-DHET => 11,12-EET + H2O  (cytosol)
   Genes: sch:Sphch_3450

3. 8,9-EET hydrolase (rxn04913_c), EC 3.3.2.10
   8,9-DHET => 8,9-EET + H2O  (cytosol)
   Genes: sch:Sphch_3450

4. 14,15-EET hydrolase (rxn04911_c), EC 3.3.2.10
   14,15-DHET => 14,15-EET + H2O  (cytosol)
   Genes: sch:Sphch_3450